Atrazine degradation in Lactiplantibacillus plantarum
Subsystem of Lactobacillus plantarum strain Nizo2814 (Tjmoutinho/Lactobacillus), a genome-scale metabolic model of Lactiplantibacillus plantarum. It holds 4 reactions and 3 genes.
The model file names no subsystems; reactions are grouped by the subsystem or pathway that their identifiers have in BiGG, VMH, KEGG or MetaCyc, so a group may be only a fragment of its pathway.

1. rxn04779, EC 3.5.4.-
   H2O + H+ + Cyromazine ⇌ NH3 + N-Cyclopropylammeline  (cytosol)
   Genes: 1590_._216_._peg_._11

2. rxn04780, EC 3.5.4.-
   H2O + H+ + N-Cyclopropylammeline ⇌ NH3 + N-Cyclopropylammelide  (cytosol)
   Genes: 1590_._216_._peg_._11

3. rxn04781, EC 3.5.4.-
   H2O + H+ + N-Cyclopropylammelide ⇌ Cyanuric acid + Cyclopropylamine  (cytosol)
   Genes: 1590_._216_._peg_._11

4. biuret amidohydrolase, EC 3.5.1.84
   H2O + Biuret ⇌ NH3 + Allophanate  (cytosol)
   Genes: 1590_._216_._peg_._544 or 1590_._216_._peg_._707